# Cardiolipin Biosynthesis CL(20:5(5Z,8Z,11Z,14Z,17Z)/18:0/20:2(11Z,14Z)/22:5(7Z,10Z,13Z,16Z,19Z)) (SMP0238799)

Organism: Homo sapiens
Category: Metabolite Pathway / Metabolic

## Description
Cardiolipin (CL) is an important component of the inner mitochondrial membrane where it constitutes about 20% of the total lipid composition. It is essential for the optimal function of numerous enzymes that are involved in mitochondrial energy metabolism (Wikipedia). Cardiolipin biosynthesis occurs mainly in the mitochondria, but there also exists an alternative synthesis route for CDP-diacylglycerol that takes place in the endoplasmic reticulum. This second route may supplement this pathway. All membrane-localized enzymes are coloured dark green in the image. First, dihydroxyacetone phosphate (or glycerone phosphate) from glycolysis is used by the cytosolic enzyme glycerol-3-phosphate dehydrogenase [NAD(+)] to synthesize sn-glycerol 3-phosphate. Second, the mitochondrial outer membrane enzyme glycerol-3-phosphate acyltransferase esterifies an acyl-group to the sn-1 position of sn-glycerol 3-phosphate to form 1-acyl-sn-glycerol 3-phosphate (lysophosphatidic acid or LPA). Third, the enzyme 1-acyl-sn-glycerol-3-phosphate acyltransferase converts LPA into phosphatidic acid (PA or 1,2-diacyl-sn-glycerol 3-phosphate) by esterifying an acyl-group to the sn-2 position of the glycerol backbone. PA is then transferred to the inner mitochondrial membrane to continue cardiolipin synthesis. Fourth, magnesium-dependent phosphatidate cytidylyltransferase catalyzes the conversion of PA into CDP-diacylglycerol. Fifth, CDP-diacylglycerol--glycerol-3-phosphate 3-phosphatidyltransferase synthesizes phosphatidylglycerophosphate (PGP). Sixth, phosphatidylglycerophosphatase and protein-tyrosine phosphatase dephosphorylates PGP to form phosphatidylglycerol (PG). Last, cardiolipin synthase catalyzes the synthesis of cardiolipin by transferring a phosphatidyl group from a second CDP-diacylglycerol to PG. It requires a divalent metal cation cofactor.

## Reactions among these elements
1. Dihydroxyacetone phosphate + NADH => Glycerol 3-phosphate + NAD; catalysed by Glycerol-3-phosphate dehydrogenase [NAD(+)], cytoplasmic (GPD1)
2. Eicosapentaenoyl-CoA + Glycerol 3-phosphate => Coenzyme A + LysoPA(20:5(5Z,8Z,11Z,14Z,17Z)/0:0); catalysed by Glycerol-3-phosphate acyltransferase (GPAM)

## Proteins
Glycerol-3-phosphate dehydrogenase [NAD(+)], cytoplasmic (GPD1, P21695); 1-Acyl-sn-glycerol-3-phosphate acyltransferase epsilon (AGPAT5, Q9NUQ2); Phosphatidate cytidylyltransferase 2 (CDS2, O95674); CDP-diacylglycerol--glycerol-3-phosphate 3-phosphatidyltransferase, mitochondrial (PGS1, Q32NB8); Phosphatidylglycerophosphatase and protein-tyrosine phosphatase 1 (PTPMT1, Q8WUK0); Cardiolipin synthase (CRLS1, Q9UJA2); Glycerol-3-phosphate acyltransferase

## Genes in the diagram
GPAM

## Metabolites
Coenzyme A; Cytidine monophosphate; Cytidine triphosphate; Dihydroxyacetone phosphate; Eicosapentaenoyl-CoA; Glycerol 3-phosphate; Hydrogen Ion; LysoPA(20:5(5Z,8Z,11Z,14Z,17Z)/0:0); NAD; NADH; PA(20:5(5Z,8Z,11Z,14Z,17Z)/18:0); PG(16:0/16:0); Phosphate; Pyrophosphate; Stearoyl-CoA; Water

## References
PMID 16678169, PMID 21173190, PMID 22409430, PMID 16460752, PMID 24549054, PMID 7772607, PMID 14702039, PMID 17974005